Pathway: 2-Oxocarboxylic acid metabolism - Actinoalloteichus sp. GBA129-24
KEGG pathway acti01210
Organism: Actinoalloteichus sp. GBA129-24 (Prokaryotes > Bacteria > Actinomycetota > Actinoalloteichus)
Genes are placed on KEGG's reference pathway by orthology. The organism may not use every step.
Class: Pathway map

[Valine/isoleucine biosynthesis, pyruvate => valine / 2-oxobutanoate => isoleucine (module M00019, complete in this genome)]
(1) Pyruvate => (S)-2-Acetolactate. (S)-2-Acetolactate + CO2 <=> 2 Pyruvate (R00226, EC 2.2.1.6). Catalysed by acetolactate synthase I/II/III large subunit: UA75_26525; acetolactate synthase I/III small subunit: UA75_26520.
(2) (S)-2-Acetolactate <=> 3-Hydroxy-3-methyl-2-oxobutanoic acid (R05071, EC 1.1.1.86). Catalysed by ketol-acid reductoisomerase: UA75_26515.
(3) 3-Hydroxy-3-methyl-2-oxobutanoic acid => (R)-2,3-Dihydroxy-3-methylbutanoate. (R)-2,3-Dihydroxy-3-methylbutanoate + NADP+ <=> 3-Hydroxy-3-methyl-2-oxobutanoic acid + NADPH + H+ (R04440, EC 1.1.1.86). Catalysed by ketol-acid reductoisomerase: UA75_26515.
  Alternative to steps 2-3: (S)-2-Acetolactate => (R)-2,3-Dihydroxy-3-methylbutanoate. (R)-2,3-Dihydroxy-3-methylbutanoate + NADP+ <=> (S)-2-Acetolactate + NADPH + H+ (R04439, EC 1.1.1.86). Catalysed by ketol-acid reductoisomerase: UA75_26515.
(4) (R)-2,3-Dihydroxy-3-methylbutanoate => 3-Methyl-2-oxobutanoic acid. (R)-2,3-Dihydroxy-3-methylbutanoate <=> 3-Methyl-2-oxobutanoic acid + H2O (R04441, EC 4.2.1.9). Catalysed by dihydroxy-acid dehydratase: UA75_26535.
(5) 3-Methyl-2-oxobutanoic acid <=> L-Valine. L-Valine + 2-Oxoglutarate <=> 3-Methyl-2-oxobutanoic acid + L-Glutamate (R01214, EC 2.6.1.42). Catalysed by branched-chain amino acid aminotransferase: UA75_16645, UA75_25620.
(6) New starting compound: 2-Oxobutanoate => (S)-2-Aceto-2-hydroxybutanoate. Pyruvate + 2-Oxobutanoate <=> (S)-2-Aceto-2-hydroxybutanoate + CO2 (R08648, EC 2.2.1.6). Catalysed by acetolactate synthase I/II/III large subunit: UA75_26525; acetolactate synthase I/III small subunit: UA75_26520.
(7) (S)-2-Aceto-2-hydroxybutanoate <=> (R)-3-Hydroxy-3-methyl-2-oxopentanoate (R05069, EC 1.1.1.86). Catalysed by ketol-acid reductoisomerase: UA75_26515.
(8) (R)-3-Hydroxy-3-methyl-2-oxopentanoate => (R)-2,3-Dihydroxy-3-methylpentanoate. (R)-2,3-Dihydroxy-3-methylpentanoate + NADP+ <=> (R)-3-Hydroxy-3-methyl-2-oxopentanoate + NADPH + H+ (R05068, EC 1.1.1.86). Catalysed by ketol-acid reductoisomerase: UA75_26515.
(9) (R)-2,3-Dihydroxy-3-methylpentanoate => (S)-3-Methyl-2-oxopentanoic acid. (R)-2,3-Dihydroxy-3-methylpentanoate <=> (S)-3-Methyl-2-oxopentanoic acid + H2O (R05070, EC 4.2.1.9). Catalysed by dihydroxy-acid dehydratase: UA75_26535.
(10) (S)-3-Methyl-2-oxopentanoic acid <=> L-Isoleucine. L-Isoleucine + 2-Oxoglutarate <=> (S)-3-Methyl-2-oxopentanoic acid + L-Glutamate (R02199, EC 2.6.1.42). Catalysed by branched-chain amino acid aminotransferase: UA75_16645, UA75_25620.

[Citrate cycle, first carbon oxidation, oxaloacetate => 2-oxoglutarate (module M00010, complete in this genome)]
(1) Oxaloacetate + Acetyl-CoA => Citrate. Citrate + CoA <=> Acetyl-CoA + H2O + Oxaloacetate (R00351, EC 2.3.3.1). Catalysed by citrate synthase: UA75_14220, UA75_14225, UA75_28760.
(2) Citrate => Isocitrate. Citrate <=> cis-Aconitate + H2O (R01325, EC 4.2.1.3). Catalysed by aconitate hydratase A / 2-methylisocitrate dehydratase: UA75_11560. Then: Isocitrate <=> cis-Aconitate + H2O (R01900, EC 4.2.1.3). Catalysed by aconitate hydratase A / 2-methylisocitrate dehydratase: UA75_11560. Alternatively: Citrate <=> Isocitrate (R01324, EC 4.2.1.3). Catalysed by aconitate hydratase A / 2-methylisocitrate dehydratase: UA75_11560.
(3) Isocitrate => 2-Oxoglutarate. Isocitrate + NADP+ <=> Oxalosuccinate + NADPH + H+ (R01899, EC 1.1.1.42). Catalysed by isocitrate dehydrogenase: UA75_28105. Then: Oxalosuccinate <=> 2-Oxoglutarate + CO2 (R00268, EC 1.1.1.42). Catalysed by isocitrate dehydrogenase: UA75_28105. Alternatively: Isocitrate + NADP+ <=> 2-Oxoglutarate + CO2 + NADPH + H+ (R00267, EC 1.1.1.42). Catalysed by isocitrate dehydrogenase: UA75_28105.

[Ornithine biosynthesis, glutamate => ornithine (module M00028, complete in this genome)]
(1) L-Glutamate => N-Acetyl-L-glutamate. Acetyl-CoA + L-Glutamate <=> CoA + N-Acetyl-L-glutamate (R00259, EC 2.3.1.1). Catalysed by amino-acid N-acetyltransferase: UA75_09490; glutamate N-acetyltransferase / amino-acid N-acetyltransferase: UA75_22105.
(2) N-Acetyl-L-glutamate => N-Acetyl-L-glutamate 5-phosphate. ATP + N-Acetyl-L-glutamate <=> ADP + N-Acetyl-L-glutamate 5-phosphate (R02649, EC 2.7.2.8). Catalysed by acetylglutamate kinase: UA75_22100.
(3) N-Acetyl-L-glutamate 5-phosphate => N-Acetyl-L-glutamate 5-semialdehyde. N-Acetyl-L-glutamate 5-semialdehyde + Orthophosphate + NADP+ <=> N-Acetyl-L-glutamate 5-phosphate + NADPH + H+ (R03443, EC 1.2.1.38). Catalysed by N-acetyl-gamma-glutamyl-phosphate reductase: UA75_22110.
(4) N-Acetyl-L-glutamate 5-semialdehyde => N-Acetylornithine. N-Acetylornithine + 2-Oxoglutarate <=> N-Acetyl-L-glutamate 5-semialdehyde + L-Glutamate (R02283, EC 2.6.1.11). Catalysed by acetylornithine/N-succinyldiaminopimelate aminotransferase: UA75_22095.
(5) N-Acetylornithine => L-Ornithine. N-Acetylornithine + L-Glutamate <=> L-Ornithine + N-Acetyl-L-glutamate (R02282, EC 2.3.1.35). Catalysed by glutamate N-acetyltransferase / amino-acid N-acetyltransferase: UA75_22105.

[Leucine biosynthesis, 2-oxoisovalerate => 2-oxoisocaproate (module M00432, complete in this genome)]
(1) 3-Methyl-2-oxobutanoic acid + Acetyl-CoA => alpha-Isopropylmalate. alpha-Isopropylmalate + CoA <=> Acetyl-CoA + 3-Methyl-2-oxobutanoic acid + H2O (R01213, EC 2.3.3.13). Catalysed by 2-isopropylmalate synthase: UA75_01070, UA75_26490.
(2) alpha-Isopropylmalate => (2R,3S)-3-Isopropylmalate. alpha-Isopropylmalate <=> 2-Isopropylmaleate + H2O (R03968, EC 4.2.1.33). Catalysed by 3-isopropylmalate/(R)-2-methylmalate dehydratase large subunit: UA75_26430; 3-isopropylmalate/(R)-2-methylmalate dehydratase small subunit: UA75_26425. Then: (2R,3S)-3-Isopropylmalate <=> 2-Isopropylmaleate + H2O (R04001, EC 4.2.1.33). Catalysed by 3-isopropylmalate/(R)-2-methylmalate dehydratase large subunit: UA75_26430; 3-isopropylmalate/(R)-2-methylmalate dehydratase small subunit: UA75_26425.
(3) (2R,3S)-3-Isopropylmalate => 4-Methyl-2-oxopentanoate. (2R,3S)-3-Isopropylmalate + NAD+ <=> (2S)-2-Isopropyl-3-oxosuccinate + NADH + H+ (R04426, EC 1.1.1.85). Catalysed by 3-isopropylmalate dehydrogenase: UA75_26495. Then: 4-Methyl-2-oxopentanoate + CO2 <=> (2S)-2-Isopropyl-3-oxosuccinate (R01652). Non-enzymatic.

[Ectoine biosynthesis, aspartate => ectoine (module M00033, complete in this genome)]
(1) L-Aspartate => 4-Phospho-L-aspartate. ATP + L-Aspartate <=> ADP + 4-Phospho-L-aspartate (R00480, EC 2.7.2.4). Catalysed by aspartate kinase: UA75_01090.
(2) 4-Phospho-L-aspartate => L-Aspartate 4-semialdehyde. L-Aspartate 4-semialdehyde + Orthophosphate + NADP+ <=> 4-Phospho-L-aspartate + NADPH + H+ (R02291, EC 1.2.1.11). Catalysed by aspartate-semialdehyde dehydrogenase: UA75_01095.
(3) L-Aspartate 4-semialdehyde => L-2,4-Diaminobutanoate. L-Glutamate + L-Aspartate 4-semialdehyde <=> 2-Oxoglutarate + L-2,4-Diaminobutanoate (R06977, EC 2.6.1.76). Catalysed by diaminobutyrate-2-oxoglutarate transaminase: UA75_01840.
(4) L-2,4-Diaminobutanoate => N(gamma)-Acetyldiaminobutyrate. L-2,4-Diaminobutanoate + Acetyl-CoA <=> N(gamma)-Acetyldiaminobutyrate + CoA (R06978, EC 2.3.1.178). Catalysed by L-2,4-diaminobutyric acid acetyltransferase: UA75_01835.
(5) N(gamma)-Acetyldiaminobutyrate => Ectoine. N(gamma)-Acetyldiaminobutyrate <=> H2O + Ectoine (R06979, EC 4.2.1.108). Catalysed by L-ectoine synthase: UA75_01845, UA75_06910.

[Isoleucine biosynthesis, pyruvate => 2-oxobutanoate (module M00535, partly present)]
(1) Pyruvate => (R)-2-Methylmalate. Reaction R07399. No gene is listed for this step.
(2) (R)-2-Methylmalate => 2-Methylmaleate. (R)-2-Methylmalate <=> 2-Methylmaleate + H2O (R03896, EC 4.2.1.35). Catalysed by 3-isopropylmalate/(R)-2-methylmalate dehydratase large subunit: UA75_26430; 3-isopropylmalate/(R)-2-methylmalate dehydratase small subunit: UA75_26425.
(3) 2-Methylmaleate => D-erythro-3-Methylmalate. 2-Methylmaleate + H2O <=> D-erythro-3-Methylmalate (R03898, EC 4.2.1.35). Catalysed by 3-isopropylmalate/(R)-2-methylmalate dehydratase large subunit: UA75_26430; 3-isopropylmalate/(R)-2-methylmalate dehydratase small subunit: UA75_26425.
(4) D-erythro-3-Methylmalate => 2-Oxobutanoate. 2-Oxobutanoate + CO2 + NADH + H+ <=> D-erythro-3-Methylmalate + NAD+ (R00994, EC 1.1.1.85). Catalysed by 3-isopropylmalate dehydrogenase: UA75_26495.

[Further reactions]
  Links 2-Oxoglutarate + L-Phenylalanine and L-Glutamate + Phenylpyruvate. L-Phenylalanine + 2-Oxoglutarate <=> Phenylpyruvate + L-Glutamate (R00694, EC 2.6.1.1). Catalysed by aspartate aminotransferase: UA75_02910.
  Links 2-Oxoglutarate + L-Tyrosine and L-Glutamate + 3-(4-Hydroxyphenyl)pyruvate. L-Tyrosine + 2-Oxoglutarate <=> 3-(4-Hydroxyphenyl)pyruvate + L-Glutamate (R00734, EC 2.6.1.1). Catalysed by aspartate aminotransferase: UA75_02910.
  2-Oxoglutarate => Succinyl-CoA. 2 Reduced ferredoxin + Succinyl-CoA + CO2 + 2 H+ <=> 2 Oxidized ferredoxin + 2-Oxoglutarate + CoA (R01197, EC 1.2.7.11, 1.2.7.3). Catalysed by 2-oxoglutarate/2-oxoacid ferredoxin oxidoreductase subunit alpha: UA75_02655; 2-oxoglutarate/2-oxoacid ferredoxin oxidoreductase subunit beta: UA75_02650.
  2-Oxoglutarate => Succinyl-CoA. 2-Oxoglutarate + CoA + NAD+ <=> Succinyl-CoA + CO2 + NADH + H+ (R08549, EC 1.2.1.105). Catalysed by dihydrolipoyl dehydrogenase: UA75_06125, UA75_25645; multifunctional 2-oxoglutarate metabolism enzyme: UA75_26860.
  2-Oxoadipate => Glutaryl-CoA. 2-Oxoadipate + CoA + NAD+ <=> Glutaryl-CoA + CO2 + NADH + H+ (R01933, EC 1.2.1.-). Catalysed by dihydrolipoyl dehydrogenase: UA75_06125, UA75_25645.
  2-Oxoadipate <=> L-2-Aminoadipate. L-2-Aminoadipate + 2-Oxoglutarate <=> 2-Oxoadipate + L-Glutamate (R01939, EC 2.6.1.39). Catalysed by 2-aminoadipate transaminase: UA75_30805.
  Pyruvate => Acetyl-CoA. Pyruvate + CoA + NAD+ <=> Acetyl-CoA + CO2 + NADH + H+ (R00209, EC 1.2.1.104). Catalysed by pyruvate dehydrogenase E1 component subunit alpha: UA75_12015; pyruvate dehydrogenase E1 component subunit beta: UA75_12010; pyruvate dehydrogenase E1 component: UA75_25930; dihydrolipoyl dehydrogenase: UA75_06125, UA75_25645; pyruvate dehydrogenase E2 component (dihydrolipoyllysine-residue acetyltransferase): UA75_12005, UA75_25650.
  Pyruvate => Acetyl-CoA. 2 Reduced ferredoxin + Acetyl-CoA + CO2 + 2 H+ <=> 2 Oxidized ferredoxin + Pyruvate + CoA (R01196, EC 1.2.7.11). Catalysed by 2-oxoglutarate/2-oxoacid ferredoxin oxidoreductase subunit alpha: UA75_02655; 2-oxoglutarate/2-oxoacid ferredoxin oxidoreductase subunit beta: UA75_02650.
  3-Methyl-2-oxobutanoic acid => 2-Methylpropanoyl-CoA. 3-Methyl-2-oxobutanoic acid + CoA + NAD+ <=> 2-Methylpropanoyl-CoA + CO2 + NADH + H+ (R01210, EC 1.2.1.25). Catalysed by 2-oxoisovalerate dehydrogenase E1 component subunit alpha: UA75_30450; 2-oxoisovalerate dehydrogenase E1 component subunit beta: UA75_30455; dihydrolipoyl dehydrogenase: UA75_06125, UA75_25645; 2-oxoisovalerate dehydrogenase E2 component (dihydrolipoyl transacylase): UA75_30460; 2-oxoisovalerate dehydrogenase E1 component: UA75_21855.
  2-Oxobutanoate <=> (S)-2-Aminobutanoate. (S)-2-Aminobutanoate + 2-Oxoglutarate <=> 2-Oxobutanoate + L-Glutamate (R10991, EC 2.6.1.42). Catalysed by branched-chain amino acid aminotransferase: UA75_16645, UA75_25620.
  (S)-3-Methyl-2-oxopentanoic acid => (S)-2-Methylbutanoyl-CoA. (S)-3-Methyl-2-oxopentanoic acid + CoA + NAD+ <=> (S)-2-Methylbutanoyl-CoA + CO2 + NADH + H+ (R03171, EC 1.2.1.25). Catalysed by 2-oxoisovalerate dehydrogenase E1 component subunit alpha: UA75_30450; 2-oxoisovalerate dehydrogenase E1 component subunit beta: UA75_30455; dihydrolipoyl dehydrogenase: UA75_06125, UA75_25645; 2-oxoisovalerate dehydrogenase E2 component (dihydrolipoyl transacylase): UA75_30460; 2-oxoisovalerate dehydrogenase E1 component: UA75_21855.
  Oxaloacetate <=> L-Aspartate. L-Aspartate + 2-Oxoglutarate <=> Oxaloacetate + L-Glutamate (R00355, EC 2.6.1.1). Catalysed by aspartate aminotransferase: UA75_02910.
  alpha-Isopropylmalate => (2R,3S)-3-Isopropylmalate. (2R,3S)-3-Isopropylmalate <=> alpha-Isopropylmalate (R10170, EC 4.2.1.33). Catalysed by 3-isopropylmalate/(R)-2-methylmalate dehydratase large subunit: UA75_26430; 3-isopropylmalate/(R)-2-methylmalate dehydratase small subunit: UA75_26425.
  (2R,3S)-3-Isopropylmalate => 4-Methyl-2-oxopentanoate. (2R,3S)-3-Isopropylmalate + NAD+ <=> 4-Methyl-2-oxopentanoate + CO2 + NADH + H+ (R10052, EC 1.1.1.85). Catalysed by 3-isopropylmalate dehydrogenase: UA75_26495.
  4-Methyl-2-oxopentanoate <=> L-Leucine. L-Leucine + 2-Oxoglutarate <=> 4-Methyl-2-oxopentanoate + L-Glutamate (R01090, EC 2.6.1.42). Catalysed by branched-chain amino acid aminotransferase: UA75_16645, UA75_25620.
  4-Methyl-2-oxopentanoate => 3-Methylbutanoyl-CoA. 4-Methyl-2-oxopentanoate + CoA + NAD+ <=> 3-Methylbutanoyl-CoA + CO2 + NADH + H+ (R01651, EC 1.2.1.25). Catalysed by 2-oxoisovalerate dehydrogenase E1 component subunit alpha: UA75_30450; 2-oxoisovalerate dehydrogenase E1 component subunit beta: UA75_30455; dihydrolipoyl dehydrogenase: UA75_06125, UA75_25645; 2-oxoisovalerate dehydrogenase E2 component (dihydrolipoyl transacylase): UA75_30460; 2-oxoisovalerate dehydrogenase E1 component: UA75_21855.
  L-Alanine <=> Pyruvate. L-Alanine + Glyoxylate <=> Pyruvate + Glycine (R00369, EC 2.6.1.44, 2.6.1.-). Catalysed by alanine-glyoxylate transaminase / serine-glyoxylate transaminase / serine-pyruvate transaminase: UA75_10300; 2-aminoadipate transaminase: UA75_30805.
  2-(2'-Methylthio)ethylmalic acid <=> 3-(2'-Methylthio)ethylmalic acid (R08620, EC 4.2.1.170). Catalysed by 3-isopropylmalate/(R)-2-methylmalate dehydratase large subunit: UA75_26430.
  Links 2-Oxo-5-methylthiopentanoic acid and Homomethionine. 2-Oxo-5-methylthiopentanoic acid + L-Amino acid <=> Homomethionine + 2-Oxo acid (R08622, EC 2.6.1.-). Catalysed by branched-chain amino acid aminotransferase: UA75_16645, UA75_25620.
  2-(3'-Methylthio)propylmalic acid <=> 3-(3'-Methylthio)propylmalic acid (R08624, EC 4.2.1.170). Catalysed by 3-isopropylmalate/(R)-2-methylmalate dehydratase large subunit: UA75_26430.
  Links 2-Oxo-6-methylthiohexanoic acid and Dihomomethionine. 2-Oxo-6-methylthiohexanoic acid + L-Amino acid <=> Dihomomethionine + 2-Oxo acid (R08626, EC 2.6.1.-). Catalysed by branched-chain amino acid aminotransferase: UA75_16645, UA75_25620.
  2-(4'-Methylthio)butylmalic acid <=> 3-(4'-Methylthio)butylmalic acid (R08628, EC 4.2.1.170). Catalysed by 3-isopropylmalate/(R)-2-methylmalate dehydratase large subunit: UA75_26430.
  2-(5'-Methylthio)pentylmalic acid <=> 3-(5'-Methylthio)pentylmalic acid (R08634, EC 4.2.1.170). Catalysed by 3-isopropylmalate/(R)-2-methylmalate dehydratase large subunit: UA75_26430.
  2-(6'-Methylthio)hexylmalic acid <=> 3-(6'-Methylthio)hexylmalic acid (R08641, EC 4.2.1.170). Catalysed by 3-isopropylmalate/(R)-2-methylmalate dehydratase large subunit: UA75_26430.
  2-(7'-Methylthio)heptylmalic acid <=> 3-(7'-Methylthio)heptylmalic acid (R08645, EC 4.2.1.170). Catalysed by 3-isopropylmalate/(R)-2-methylmalate dehydratase large subunit: UA75_26430.

[Modules complete in this genome]
  Valine/isoleucine biosynthesis, pyruvate => valine / 2-oxobutanoate => isoleucine (M00019)
  Ornithine biosynthesis, glutamate => ornithine (M00028)
  Ectoine biosynthesis, aspartate => ectoine (M00033)
  Citrate cycle, first carbon oxidation, oxaloacetate => 2-oxoglutarate (M00010)
  Citrate cycle, second carbon oxidation, 2-oxoglutarate => oxaloacetate (M00011)
  Leucine biosynthesis, 2-oxoisovalerate => 2-oxoisocaproate (M00432)
  Pyruvate oxidation, pyruvate => acetyl-CoA (M00307)
